One subsystem of Path2Models BMID000000140656, a genome-scale metabolic model of Clostridium difficile (strain 630): 34 reactions and 55 genes.
The model assigns no subsystems; reactions are grouped by the KEGG pathway of their KEGG reaction, so a group may be only a fragment of its pathway. Arrows are two-way because the pipeline did not curate directions.

- H2O + fumarate(2-) ⇌ (S)-malate in the intracellular. (S)-malate hydro-lyase (fumarate-forming) (EC 4.2.1.2), encoded by CD630_10030 or CD630_10040 or MetaCyc_GJFE_1150_MONOMER or MetaCyc_GJFE_1151_MONOMER.
- NAD(+) + (S)-malate ⇌ NADH(2-) + CO(2) + pyruvate in the intracellular. (S)-malate:NAD+ oxidoreductase (decarboxylating) (EC 1.1.1.38, 1.1.1.39, 1.1.1.40, 4.1.1.3), encoded by CD630_10050 or MetaCyc_GJFE_1152_MONOMER.
- H(+) + H(+) + pyruvate + Thiamine diphosphate ⇌ CO(2) + 2-Hydroxyethyl-ThPP in the intracellular. pyruvate:thiamin diphosphate acetaldehydetransferase (decarboxylating) (EC 1.2.4.1, 2.2.1.6, 4.1.1.1), encoded by CD630_00360 or CD630_00370 or CD630_15660 or CD630_00380 or CD630_00390 or CD630_07230.
- H(+) + [Dihydrolipoyllysine-residue acetyltransferase] S-acetyldihydrolipoyllysine + Thiamine diphosphate ⇌ 2-Hydroxyethyl-ThPP + Enzyme N6-(lipoyl)lysine in the intracellular. R03270 (EC 1.2.4.1), encoded by CD630_00360 or CD630_00370 or CD630_00380 or CD630_00390 or CD630_07230.
- H(+) + NADH(2-) + Enzyme N6-(lipoyl)lysine ⇌ dihydrolipoylprotein + NAD(+) in the intracellular. enzyme N6-(dihydrolipoyl)lysine:NAD+ oxidoreductase (EC 1.8.1.4), encoded by CD630_00390 or CD630_07230 or CD630_01150 or CD630_01160 or CD630_01170 or CD630_01180 or CD630_21970 or CD630_21980 or CD630_00360 or CD630_00370 or CD630_00380.
- dihydrolipoylprotein + acetyl-CoA(4-) ⇌ CoA + [Dihydrolipoyllysine-residue acetyltransferase] S-acetyldihydrolipoyllysine in the intracellular. acetyl-CoA:enzyme N6-(dihydrolipoyl)lysine S-acetyltransferase (EC 2.3.1.12), encoded by CD630_00380 or CD630_00360 or CD630_00370 or CD630_00390 or CD630_07230.
- H2O + acetaldehyde + NAD(+) ⇌ 2 H(+) + NADH(2-) + acetate in the intracellular. Acetaldehyde:NAD+ oxidoreductase (EC 1.17.1.4, 1.2.1.18, 1.2.1.19, 1.2.1.21, 1.2.1.22, 1.2.1.24, 1.2.1.28, 1.2.1.3, 1.2.1.31, 1.2.1.32, 1.2.1.36, 1.2.1.39, 1.2.1.41, 1.2.1.46, 1.2.1.47, 1.2.1.48, 1.2.1.5, 1.2.1.69, 1.2.1.8, 1.5.1.12), encoded by CD630_22060.
- acetyl phosphate(2-) + ADP ⇌ acetate + ATP in the intracellular. ATP:acetate phosphotransferase (EC 2.7.2.1, 2.7.2.15), encoded by CD630_11750 or MetaCyc_GJFE_1339_MONOMER.
- H2O + NADP(+) + acetaldehyde ⇌ 2 H(+) + acetate + NADPH in the intracellular. Acetaldehyde:NADP+ oxidoreductase (EC 1.2.1.3, 1.2.1.4, 1.2.1.5), encoded by CD630_22060.
- acetyl phosphate(2-) + phosphate ⇌ diphosphate(3-) + acetate in the intracellular. diphosphate:acetate phosphotransferase (EC 2.7.2.12), encoded by CD630_11750.
- CoA + acetate + ATP ⇌ acetyl-CoA(4-) + ADP + phosphate in the intracellular. Acetate:CoA ligase (ADP-forming) (EC 6.2.1.13), encoded by MetaCyc_GJFE_285_MONOMER or MetaCyc_GJFE_2405_MONOMER.
- CoA + acetoacetyl-CoA(4-) ⇌ 2 acetyl-CoA(4-) in the intracellular. Acetyl-CoA:acetyl-CoA C-acetyltransferase (EC 2.3.1.16, 2.3.1.9), encoded by CD630_10590 or CD630_26760.
- H2O + acetyl-CoA(4-) + 3-methyl-2-oxobutanoate ⇌ H(+) + CoA + (2S)-2-isopropylmalate(2-) in the intracellular. acetyl-CoA:3-methyl-2-oxobutanoate C-acetyltransferase (thioester-hydrolysing, carboxymethyl-forming) (EC 2.3.3.13, 4.1.3.12), encoded by CD630_09890 or MetaCyc_GJFE_1136_MONOMER.
- H2O + 2-oxoglutarate + acetyl-CoA(4-) ⇌ H(+) + (2R)-homocitrate + CoA in the intracellular. acetyl-CoA:2-oxoglutarate C-acetyltransferase (thioester-hydrolysing, carboxymethyl forming) (EC 2.3.3.14, 4.1.3.21), encoded by CD630_08320.
- H(+) + NADH(2-) + acetyl-CoA(4-) ⇌ CoA + acetaldehyde + NAD(+) in the intracellular. acetaldehyde:NAD+ oxidoreductase (CoA-acetylating) (EC 1.2.1.10), encoded by CD630_03340 or CD630_29660 or MetaCyc_GJFE_3200_MONOMER.
- H(+) + NADH(2-) + pyruvate ⇌ (S)-lactate + NAD(+) in the intracellular. (S)-Lactate:NAD+ oxidoreductase (EC 1.1.1.27), encoded by CD630_21640 or MetaCyc_GJFE_2373_MONOMER.
- 2 H(+) + pyruvate + 2 ferrocytochrome c ⇌ (S)-lactate + 2 ferricytochrome c in the intracellular. (S)-Lactate:ferricytochrome-c 2-oxidoreductase (EC 1.1.2.3), encoded by CD630_21640.
- pyruvate + (S)-malate ⇌ (S)-lactate + oxaloacetate in the intracellular. (S)-Lactate:oxaloacetate oxidoreductase (EC 1.1.99.7), encoded by CD630_21640.
- pyruvate + ATP + bicarbonate ⇌ H(+) + oxaloacetate + ADP + phosphate in the intracellular. Pyruvate:carbon-dioxide ligase (ADP-forming) (EC 6.4.1.1), encoded by CD630_00210 or MetaCyc_GJFE_74_MONOMER.
- H(+) + oxaloacetate ⇌ CO(2) + pyruvate in the intracellular. oxaloacetate carboxy-lyase (pyruvate-forming) (EC 1.1.1.38, 1.1.1.40, 4.1.1.-, 4.1.1.3), encoded by CD630_00210.
- H(+) + CO(2) + reduced ferredoxin + acetyl-CoA(4-) ⇌ CoA + oxidized ferredoxin + pyruvate in the intracellular. pyruvate:ferredoxin 2-oxidoreductase (CoA-acetylating) (EC 1.2.7.-, 1.2.7.1), encoded by CD630_26820 or CD630_00360 or CD630_00370 or CD630_00380 or CD630_00390 or CD630_07230 or CD630_07590 or CD630_11200 or CD630_32820 or MetaCyc_GJFE_223_MONOMER.
- pyruvate + ATP ⇌ H(+) + ADP + phosphoenolpyruvate in the intracellular. ATP:pyruvate 2-O-phosphotransferase (EC 2.7.1.40), encoded by CD630_33940 or MetaCyc_GJFE_3648_MONOMER.
- pyruvate + ribonucleoside triphosphate ⇌ ribonucleoside diphosphate + phosphoenolpyruvate in the intracellular. NTP:pyruvate O2-phosphotransferase (EC 2.7.1.40), encoded by CD630_33940.
- H2O + pyruvate + ATP ⇌ 2 H(+) + AMP + phosphoenolpyruvate + phosphate in the intracellular. ATP:pyruvate,water phosphotransferase (EC 2.7.9.2), encoded by CD630_33940.
- CO(2) + ADP + phosphoenolpyruvate ⇌ ATP + oxaloacetate in the intracellular. ATP:oxaloacetate carboxy-lyase (transphosphorylating;phosphoenolpyruvate-forming) (EC 4.1.1.49), no gene assigned.
- H(+) + NADH(2-) + oxaloacetate ⇌ NAD(+) + (S)-malate in the intracellular. (S)-malate:NAD+ oxidoreductase (EC 1.1.1.299, 1.1.1.37, 1.1.1.38), encoded by MetaCyc_GJFE_2373_MONOMER.
- CO(2) + pyruvate + NADPH ⇌ NADP(+) + (S)-malate in the intracellular. (S)-Malate:NADP+ oxidoreductase(oxaloacetate-decarboxylating) (EC 1.1.1.38, 1.1.1.39, 1.1.1.40, 4.1.1.3), encoded by MetaCyc_GJFE_1152_MONOMER.
- H(+) + NADH(2-) + pyruvate ⇌ (R)-lactate + NAD(+) in the intracellular. (R)-Lactate:NAD+ oxidoreductase (EC 1.1.1.28), encoded by CD630_03940 or MetaCyc_GJFE_511_MONOMER.
- H(+) + (R)-lactate + glutathione ⇌ (R)-S-lactoylglutathionate(1-) + H2O in the intracellular. (R)-S-Lactoylglutathione hydrolase (EC 3.1.2.6), no gene assigned.
- methylglyoxal + glutathione ⇌ (R)-S-lactoylglutathionate(1-) in the intracellular. (R)-S-Lactoylglutathione methylglyoxal-lyase (isomerizing) (EC 4.4.1.5), encoded by CD630_11340 or MetaCyc_GJFE_1296_MONOMER.
- pyruvate + ATP + phosphate ⇌ H(+) + diphosphate(3-) + AMP + phosphoenolpyruvate in the intracellular. ATP:pyruvate,phosphate phosphotransferase (EC 2.7.9.1), encoded by MetaCyc_GJFE_2624_MONOMER.
- CoA + pyruvate ⇌ acetyl-CoA(4-) + formate in the intracellular. Acetyl-CoA:formate C-acetyltransferase (EC 1.97.1.4, 2.3.1.54), encoded by CD630_07590 or CD630_11200 or CD630_32820 or CD630_00360 or CD630_00370 or CD630_00380 or CD630_00390 or CD630_07230 or MetaCyc_GJFE_898_MONOMER or MetaCyc_GJFE_3526_MONOMER.
- CoA + acetyl phosphate(2-) ⇌ acetyl-CoA(4-) + phosphate in the intracellular. acetyl-CoA:phosphate acetyltransferase (EC 2.3.1.8), encoded by CD630_26830 or MetaCyc_GJFE_2906_MONOMER.
- H(+) + malonyl-CoA(5-) + ADP + phosphate ⇌ acetyl-CoA(4-) + ATP + bicarbonate in the intracellular. Acetyl-CoA:carbon-dioxide ligase (ADP-forming) (EC 6.4.1.2), encoded by CD630_19360 or CD630_19370 or CD630_19380 or CD630_19390.

Genes: CD630_22060, CD630_00360, CD630_00370, CD630_15660, CD630_00380, CD630_00390, CD630_07230, CD630_21640, MetaCyc_GJFE_2373_MONOMER, CD630_33940, MetaCyc_GJFE_3648_MONOMER, CD630_01150, CD630_01160, CD630_01170, CD630_01180, CD630_21970, CD630_21980, CD630_10030, CD630_10040, MetaCyc_GJFE_1150_MONOMER, MetaCyc_GJFE_1151_MONOMER, CD630_00210, MetaCyc_GJFE_74_MONOMER, CD630_10590, CD630_26760, CD630_09890, MetaCyc_GJFE_1136_MONOMER, CD630_08320, CD630_03340, CD630_29660, MetaCyc_GJFE_3200_MONOMER, CD630_26830, MetaCyc_GJFE_2906_MONOMER, CD630_11750, MetaCyc_GJFE_1339_MONOMER, CD630_11340, MetaCyc_GJFE_1296_MONOMER, CD630_03940, MetaCyc_GJFE_511_MONOMER, CD630_10050, MetaCyc_GJFE_1152_MONOMER, CD630_07590, CD630_11200, CD630_32820, MetaCyc_GJFE_898_MONOMER, MetaCyc_GJFE_3526_MONOMER, CD630_19360, CD630_19370, CD630_19380, CD630_19390, CD630_26820, MetaCyc_GJFE_223_MONOMER, MetaCyc_GJFE_285_MONOMER, MetaCyc_GJFE_2405_MONOMER, MetaCyc_GJFE_2624_MONOMER

Subsystem: Pyruvate metabolism